Glycolysis / Gluconeogenesis - Yersinia pestis Pestoides F (biovar Antiqua)
KEGG pathway ypp00010
Organism: Yersinia pestis Pestoides F (biovar Antiqua) (Prokaryotes > Bacteria > Enterobacteria > Yersinia)
Derived from the reference map by orthology, which does not show that the pathway is active here.
Class: Metabolism > Carbohydrate metabolism

Glycolysis is the process of converting glucose into pyruvate and generating small amounts of ATP (energy) and NADH (reducing power). It is a central pathway that produces important precursor metabolites: six-carbon compounds of glucose-6P and fructose-6P and three-carbon compounds of glycerone-P, glyceraldehyde-3P, glycerate-3P, phosphoenolpyruvate, and pyruvate. Acetyl-CoA, another important precursor metabolite, is produced by oxidative decarboxylation of pyruvate. When the enzyme genes of this pathway are examined in completely sequenced genomes, the reaction steps of three-carbon compounds from glycerone-P to pyruvate form a conserved core module, which is found in almost all organisms and which sometimes contains operon structures in bacterial genomes. Gluconeogenesis is a synthesis pathway of glucose from noncarbohydrate precursors. It is essentially a reversal of glycolysis with minor variations of alternative paths.

## Glycolysis (Embden-Meyerhof pathway), glucose => pyruvate (module M00001, complete in this genome)
1. alpha-D-Glucose => alpha-D-Glucose 6-phosphate. ATP + alpha-D-Glucose <=> ADP + alpha-D-Glucose 6-phosphate (R01786, EC 2.7.1.2). Catalysed by glucokinase: YPDSF_2084.
2. alpha-D-Glucose 6-phosphate <=> D-Fructose 6-phosphate (R13199, EC 5.3.1.9). Catalysed by glucose-6-phosphate isomerase: YPDSF_0182.
3. D-Fructose 6-phosphate => D-Fructose 1,6-bisphosphate. ATP + D-Fructose 6-phosphate <=> ADP + D-Fructose 1,6-bisphosphate (R00756, EC 2.7.1.11). Catalysed by 6-phosphofructokinase 1: YPDSF_3826.
4. D-Fructose 1,6-bisphosphate <=> Glycerone phosphate + D-Glyceraldehyde 3-phosphate (R01068, EC 4.1.2.13). Catalysed by fructose-bisphosphate aldolase, class II: YPDSF_0593, YPDSF_3324.
5. Glycerone phosphate <=> D-Glyceraldehyde 3-phosphate. D-Glyceraldehyde 3-phosphate <=> Glycerone phosphate (R01015, EC 5.3.1.1). Catalysed by triosephosphate isomerase (TIM): YPDSF_3818.
6. D-Glyceraldehyde 3-phosphate <=> 3-Phospho-D-glyceroyl phosphate. D-Glyceraldehyde 3-phosphate + Orthophosphate + NAD+ <=> 3-Phospho-D-glyceroyl phosphate + NADH + H+ (R01061, EC 1.2.1.12). Catalysed by glyceraldehyde 3-phosphate dehydrogenase (phosphorylating): YPDSF_0977.
7. 3-Phospho-D-glyceroyl phosphate <=> 3-Phospho-D-glycerate. ATP + 3-Phospho-D-glycerate <=> ADP + 3-Phospho-D-glyceroyl phosphate (R01512, EC 2.7.2.3). Catalysed by phosphoglycerate kinase: YPDSF_0592.
8. 3-Phospho-D-glycerate <=> 2-Phospho-D-glycerate. 2-Phospho-D-glycerate <=> 3-Phospho-D-glycerate (R01518, EC 5.4.2.11, 5.4.2.12). Catalysed by 2,3-bisphosphoglycerate-dependent phosphoglycerate mutase: YPDSF_2564; 2,3-bisphosphoglycerate-independent phosphoglycerate mutase: YPDSF_3841; 2,3-bisphosphoglycerate-dependent phosphoglycerate mutase: YPDSF_3179.
9. 2-Phospho-D-glycerate <=> Phosphoenolpyruvate. 2-Phospho-D-glycerate <=> Phosphoenolpyruvate + H2O (R00658, EC 4.2.1.11). Catalysed by enolase 1/2/3: YPDSF_2983.
10. Phosphoenolpyruvate => Pyruvate. ATP + Pyruvate <=> ADP + Phosphoenolpyruvate (R00200, EC 2.7.1.40). Catalysed by pyruvate kinase: YPDSF_0754, YPDSF_1058.

## Gluconeogenesis, oxaloacetate => fructose-6P (module M00003, complete in this genome)
1. Oxaloacetate => Phosphoenolpyruvate. ATP + Oxaloacetate <=> ADP + Phosphoenolpyruvate + CO2 (R00341, EC 4.1.1.49). Catalysed by phosphoenolpyruvate carboxykinase (ATP): YPDSF_0065.
2. Phosphoenolpyruvate <=> 2-Phospho-D-glycerate. Reaction R00658 (YPDSF_2983), as in step 9 of module M00001.
3. 2-Phospho-D-glycerate <=> 3-Phospho-D-glycerate. Reaction R01518 (YPDSF_2564, YPDSF_3841, YPDSF_3179), as in step 8 of module M00001.
4. 3-Phospho-D-glycerate <=> 3-Phospho-D-glyceroyl phosphate. Reaction R01512 (YPDSF_0592), as in step 7 of module M00001.
5. 3-Phospho-D-glyceroyl phosphate <=> D-Glyceraldehyde 3-phosphate. Reaction R01061 (YPDSF_0977), as in step 6 of module M00001.
6. D-Glyceraldehyde 3-phosphate <=> Glycerone phosphate. Reaction R01015 (YPDSF_3818), as in step 5 of module M00001.
7. Glycerone phosphate + D-Glyceraldehyde 3-phosphate <=> D-Fructose 1,6-bisphosphate. Reaction R01068 (YPDSF_0593, YPDSF_3324), as in step 4 of module M00001.
8. D-Fructose 1,6-bisphosphate => D-Fructose 6-phosphate. D-Fructose 1,6-bisphosphate + H2O <=> D-Fructose 6-phosphate + Orthophosphate (R00762, EC 3.1.3.11). Catalysed by fructose-1,6-bisphosphatase II: YPDSF_3814; fructose-1,6-bisphosphatase I: YPDSF_3569.

## Pyruvate oxidation, pyruvate => acetyl-CoA (module M00307, complete in this genome)
1. Pyruvate + Thiamin diphosphate => 2-(alpha-Hydroxyethyl)thiamine diphosphate. Pyruvate + Thiamin diphosphate <=> 2-(alpha-Hydroxyethyl)thiamine diphosphate + CO2 (R00014, EC 1.2.4.1). Catalysed by pyruvate dehydrogenase E1 component: YPDSF_2935.
2. 2-(alpha-Hydroxyethyl)thiamine diphosphate + Enzyme N6-(lipoyl)lysine <=> [Dihydrolipoyllysine-residue acetyltransferase] S-acetyldihydrolipoyllysine + Thiamin diphosphate (R03270, EC 1.2.4.1). Catalysed by pyruvate dehydrogenase E1 component: YPDSF_2935.
3. [Dihydrolipoyllysine-residue acetyltransferase] S-acetyldihydrolipoyllysine <=> Acetyl-CoA + Enzyme N6-(dihydrolipoyl)lysine. Acetyl-CoA + Enzyme N6-(dihydrolipoyl)lysine <=> CoA + [Dihydrolipoyllysine-residue acetyltransferase] S-acetyldihydrolipoyllysine (R02569, EC 2.3.1.12). Catalysed by pyruvate dehydrogenase E2 component (dihydrolipoyllysine-residue acetyltransferase): YPDSF_2936.
  Alternative to steps 1-3: Pyruvate => Acetyl-CoA. Pyruvate + CoA + NAD+ <=> Acetyl-CoA + CO2 + NADH + H+ (R00209, EC 1.2.1.104). Catalysed by pyruvate dehydrogenase E1 component: YPDSF_2935; dihydrolipoyl dehydrogenase: YPDSF_2938, YPDSF_3529; pyruvate dehydrogenase E2 component (dihydrolipoyllysine-residue acetyltransferase): YPDSF_2936. Alternatively: 2 Reduced ferredoxin + Acetyl-CoA + CO2 + 2 H+ <=> 2 Oxidized ferredoxin + Pyruvate + CoA (R01196, EC 1.2.7.1). Catalysed by pyruvate-ferredoxin/flavodoxin oxidoreductase: YPDSF_0812. Alternatively: Pyruvate + CoA + Oxidized flavodoxin <=> Acetyl-CoA + CO2 + Reduced flavodoxin (R10866, EC 1.2.8.1). Catalysed by pyruvate-ferredoxin/flavodoxin oxidoreductase: YPDSF_0812.
4. Enzyme N6-(dihydrolipoyl)lysine <=> Enzyme N6-(lipoyl)lysine. Enzyme N6-(dihydrolipoyl)lysine + NAD+ <=> Enzyme N6-(lipoyl)lysine + NADH + H+ (R07618, EC 1.8.1.4). Catalysed by dihydrolipoyl dehydrogenase: YPDSF_2938, YPDSF_3529.

## Further reactions
  alpha-D-Glucose <=> beta-D-Glucose (R01602, EC 5.1.3.3). Catalysed by aldose 1-epimerase: YPDSF_2562.
  beta-D-Glucose => beta-D-Glucose 6-phosphate. ATP + beta-D-Glucose <=> ADP + beta-D-Glucose 6-phosphate (R01600, EC 2.7.1.2). Catalysed by glucokinase: YPDSF_2084.
  alpha-D-Glucose 6-phosphate <=> beta-D-Glucose 6-phosphate (R02739, EC 5.1.3.15, 5.3.1.9). Catalysed by glucose-6-phosphate 1-epimerase: YPDSF_0978; glucose-6-phosphate isomerase: YPDSF_0182.
  alpha-D-Glucose 6-phosphate <=> beta-D-Fructose 6-phosphate (R02740, EC 5.3.1.9). Catalysed by glucose-6-phosphate isomerase: YPDSF_0182.
  Pyruvate <=> Phosphoenolpyruvate. ATP + Pyruvate + H2O <=> AMP + Phosphoenolpyruvate + Orthophosphate (R00199, EC 2.7.9.2). Catalysed by pyruvate, water dikinase: YPDSF_0740.
  Acetate => Acetyl-CoA. ATP + Acetate + CoA <=> AMP + Diphosphate + Acetyl-CoA (R00235, EC 6.2.1.1). Catalysed by acetyl-CoA synthetase: YPDSF_3718.
  Ethanol <=> Acetaldehyde. Ethanol + NAD+ <=> Acetaldehyde + NADH + H+ (R00754, EC 1.1.1.1). Catalysed by S-(hydroxymethyl)glutathione dehydrogenase / alcohol dehydrogenase: YPDSF_1475; acetaldehyde dehydrogenase / alcohol dehydrogenase: YPDSF_0956; alcohol dehydrogenase: YPDSF_3645.
  D-Glucose 1-phosphate => alpha-D-Glucose. D-Glucose 1-phosphate + H2O <=> alpha-D-Glucose + Orthophosphate (R00947, EC 3.1.3.10). Catalysed by glucose-1-phosphatase: YPDSF_3878.
  D-Glucose 1-phosphate <=> alpha-D-Glucose 6-phosphate (R00959, EC 5.4.2.2). Catalysed by phosphoglucomutase: YPDSF_1589.
  D-Glucose => alpha-D-Glucose 6-phosphate. Protein N(pi)-phospho-L-histidine + D-Glucose <=> Protein histidine + alpha-D-Glucose 6-phosphate (R02738, EC 2.7.1.199). Catalysed by sugar PTS system EIIA component: YPDSF_2103; glucose PTS system EIICB or EIICBA component: YPDSF_1839.
  Salicin => Salicin 6-phosphate. Protein N(pi)-phospho-L-histidine + Salicin <=> Protein histidine + Salicin 6-phosphate (R04394, EC 2.7.1.-). Catalysed by sugar PTS system EIIA component: YPDSF_2103.
  Salicin 6-phosphate => beta-D-Glucose 6-phosphate. Salicin 6-phosphate + H2O <=> Salicyl alcohol + beta-D-Glucose 6-phosphate (R05134, EC 3.2.1.86). Catalysed by 6-phospho-beta-glucosidase: YPDSF_2439.
  Arbutin => Arbutin 6-phosphate. Protein N(pi)-phospho-L-histidine + Arbutin <=> Protein histidine + Arbutin 6-phosphate (R05132, EC 2.7.1.-). Catalysed by sugar PTS system EIIA component: YPDSF_2103.
  Arbutin 6-phosphate => beta-D-Glucose 6-phosphate. Arbutin 6-phosphate + H2O <=> Hydroquinone + beta-D-Glucose 6-phosphate (R05133, EC 3.2.1.86). Catalysed by 6-phospho-beta-glucosidase: YPDSF_2439.

## Modules complete in this genome
  Glycolysis, core module involving three-carbon compounds (M00002)
  Gluconeogenesis, oxaloacetate => fructose-6P (M00003)
  Glycolysis (Embden-Meyerhof pathway), glucose => pyruvate (M00001)
  Pyruvate oxidation, pyruvate => acetyl-CoA (M00307)
